699034.5.definedminimal (emmamglass/reconstructor): Carbon fixation pathways in prokaryotes
Organism: an organism or community that the file does not name
3 reactions and 3 genes.
The model file names no subsystems; reactions are grouped by the subsystem or pathway that their identifiers have in BiGG, VMH, KEGG or MetaCyc, so a group may be only a fragment of its pathway.
Gene identifiers with a prefix, such as cdc:CD196_2687, appear to be sequence matches in KEGG and can belong to other species.

1. Propanoyl-Coa:Nadp+ 2-Oxidoreductase, Nucleus, EC 1.3.1.-, 1.3.1.84
   NADP + Propionyl-CoA <=> NADPH + H+ + Acrylyl-CoA  (cytosol)
   Genes: cdc:CD196_2687

2. 5-Methyltetrahydrofolate:Corrinoid Co-Methyltransferase, EC 2.1.1.-, 2.1.1.258, 2.3.1.169
   Corrinoid + H+ + 5-Methyltetrahydrofolate <=> Methylcorrinoid + Tetrahydrofolate  (cytosol)
   Genes: cdf:CD630_07270

3. Succinyl-Coa:Malate Coa-Transferase, EC 2.8.3.-, 2.8.3.22
   Succinyl-CoA + L-Malate <=> Malyl-CoA + Succinate  (cytosol)
   Genes: cau:Caur_0178

Genes: cdc:CD196_2687, cdf:CD630_07270, cau:Caur_0178